One subsystem of 1247414.3 (emmamglass/Bacterial_Pathogens_GENRE_Database), a genome-scale metabolic model of Neisseria gonorrhoeae NG-k51.05: 3 reactions and 1 gene.
The model file names no subsystems; reactions are grouped by the subsystem or pathway that their identifiers have in BiGG, VMH, KEGG or MetaCyc, so a group may be only a fragment of its pathway.

1. (-)-Limonene,NADPH:oxygen oxidoreductase (6-hydroxylating), EC 1.14.13.48
   Limonene + NADPH + O2 + H+ → (-)-trans-Carveol + H2O + NADP  (cytosol)
   Genes: ag:AAC25032

2. Carveol Dehydrogenase, EC 1.1.1.243
   NADP + (-)-trans-Carveol ⇌ Carvol + NADPH + H+  (cytosol)
   Genes: ag:AAC25032

3. (-)-Limonene,NADPH:oxygen oxidoreductase (7-hydroxylating), EC 1.14.13.49
   NADPH + O2 + H+ + Limonene → Perillyl alcohol + H2O + NADP  (cytosol)
   Genes: ag:AAC25032

Subsystem: Monoterpenoid biosynthesis